Cardiolipin Biosynthesis CL(14:0/22:5(7Z,10Z,13Z,16Z,19Z)/20:5(5Z,8Z,11Z,14Z,17Z)/20:5(5Z,8Z,11Z,14Z,17Z)) (SMP0221286)

Organism: Homo sapiens
Category: Metabolite Pathway / Metabolic

Reactions among these elements:
1. Dihydroxyacetone phosphate + NADH => Glycerol 3-phosphate + NAD; enzyme: Glycerol-3-phosphate dehydrogenase [NAD(+)], cytoplasmic (GPD1)
2. CDP-DG(14:0/18:1(9Z)) + Glycerol 3-phosphate => PGP(14:0/18:1(9Z)) + Cytidine monophosphate; enzyme: CDP-diacylglycerol--glycerol-3-phosphate 3-phosphatidyltransferase, mitochondrial
3. Tetradecanoyl-CoA  + Glycerol 3-phosphate => Coenzyme A + LysoPA(14:0/0:0); enzyme: Glycerol-3-phosphate acyltransferase (GPAM), glycerol-3-phosphate acyltransferase
4. LysoPA(14:0/0:0) + Oleoyl-CoA => Coenzyme A + PA(14:0/18:1(9Z)); enzyme: 1-Acyl-sn-glycerol-3-phosphate acyltransferase epsilon

Proteins:
Glycerol-3-phosphate dehydrogenase [NAD(+)], cytoplasmic (GPD1, P21695); 1-Acyl-sn-glycerol-3-phosphate acyltransferase epsilon (AGPAT5, Q9NUQ2); Phosphatidate cytidylyltransferase 2 (CDS2, O95674); CDP-diacylglycerol--glycerol-3-phosphate 3-phosphatidyltransferase, mitochondrial (PGS1, Q32NB8); Phosphatidylglycerophosphatase and protein-tyrosine phosphatase 1 (PTPMT1, Q8WUK0); Cardiolipin synthase (CRLS1, Q9UJA2); Glycerol-3-phosphate acyltransferase

Genes in the diagram:
GPAM

Metabolites:
CDP-DG(14:0/18:1(9Z)); Coenzyme A; Cytidine monophosphate; Cytidine triphosphate; Dihydroxyacetone phosphate; Glycerol 3-phosphate; Hydrogen Ion; LysoPA(14:0/0:0); NAD; NADH; Oleoyl-CoA; PA(14:0/18:1(9Z)); PG(16:0/16:0); PGP(14:0/18:1(9Z)); Phosphate; Pyrophosphate; Tetradecanoyl-CoA ; Water

Description:
Cardiolipin (CL) is an important component of the inner mitochondrial membrane where it constitutes about 20% of the total lipid composition. It is essential for the optimal function of numerous enzymes that are involved in mitochondrial energy metabolism (Wikipedia). Cardiolipin biosynthesis occurs mainly in the mitochondria, but there also exists an alternative synthesis route for CDP-diacylglycerol that takes place in the endoplasmic reticulum. This second route may supplement this pathway. All membrane-localized enzymes are coloured dark green in the image. First, dihydroxyacetone phosphate (or glycerone phosphate) from glycolysis is used by the cytosolic enzyme glycerol-3-phosphate dehydrogenase [NAD(+)] to synthesize sn-glycerol 3-phosphate. Second, the mitochondrial outer membrane enzyme glycerol-3-phosphate acyltransferase esterifies an acyl-group to the sn-1 position of sn-glycerol 3-phosphate to form 1-acyl-sn-glycerol 3-phosphate (lysophosphatidic acid or LPA). Third, the enzyme 1-acyl-sn-glycerol-3-phosphate acyltransferase converts LPA into phosphatidic acid (PA or 1,2-diacyl-sn-glycerol 3-phosphate) by esterifying an acyl-group to the sn-2 position of the glycerol backbone. PA is then transferred to the inner mitochondrial membrane to continue cardiolipin synthesis. Fourth, magnesium-dependent phosphatidate cytidylyltransferase catalyzes the conversion of PA into CDP-diacylglycerol. Fifth, CDP-diacylglycerol--glycerol-3-phosphate 3-phosphatidyltransferase synthesizes phosphatidylglycerophosphate (PGP). Sixth, phosphatidylglycerophosphatase and protein-tyrosine phosphatase dephosphorylates PGP to form phosphatidylglycerol (PG). Last, cardiolipin synthase catalyzes the synthesis of cardiolipin by transferring a phosphatidyl group from a second CDP-diacylglycerol to PG. It requires a divalent metal cation cofactor.

References:
PMID 16678169, PMID 21173190, PMID 22409430, PMID 18238778, PMID 16460752, PMID 24549054, PMID 7772607, PMID 14702039, PMID 17974005